# Cobalamin transport and metabolism - Mycobacterium tuberculosis Erdman = ATCC 35801
KEGG pathway mtn04980
Organism: Mycobacterium tuberculosis Erdman = ATCC 35801 (Prokaryotes > Bacteria > Actinomycetota > Mycobacterium)
Derived from the reference map by orthology, which does not show that the pathway is active here.
Class: Organismal Systems > Digestive system

[Interactions and regulation (reference wiring, genes placed by orthology)]
  ERDMAN_1467 [MMAB] activates Cob(II)alamin by binding.
  Cobamide coenzyme activates mutA/mutB.
  Cobamide coenzyme binds ERDMAN_1666 [MMAA].
  ERDMAN_1666 [MMAA] binds mutA/mutB.

[Genes]
  ERDMAN_1467: hypothetical protein [K00798; EC 2.5.1.17]
  ERDMAN_1666: arginine/ornithine transport system ATPase [K07588; EC 3.6.5.-]
  mutA (ERDMAN_1662): methylmalonyl-CoA mutase small subunit [K01847; EC 5.4.99.2]
  mutB (ERDMAN_1663): methylmalonyl-CoA mutase [K01847; EC 5.4.99.2]
  metH (ERDMAN_2340): 5-methyltetrahydrofolate-homocysteinmethyltransferase [K00548; EC 2.1.1.13]
